One subsystem of 495.30 (emmamglass/ProbioticsAndWomensHealth), a genome-scale metabolic model of Neisseria elongata: 15 reactions and 13 genes.
The model file names no subsystems; reactions are grouped by the subsystem or pathway that their identifiers have in BiGG, VMH, KEGG or MetaCyc, so a group may be only a fragment of its pathway.
Identifiers like tam:Theam_0231 are KEGG genes, often of other species, which seem to stand in for this genome's matching genes.

1. Gtp 8,9-Hydrolase, EC 3.5.4.16
   H2O + GTP → Formamidopyrimidine nucleoside triphosphate + H+  (cytosol)
   Genes: tam:Theam_0231 or nel:NELON_10495

2. Formamidopyrimidine Nucleoside Triphosphate Amidohydrolase, EC 3.5.4.16
   H2O + Formamidopyrimidine nucleoside triphosphate ⇌ Formate + 2,5-Diaminopyrimidine nucleoside triphosphate + H+  (cytosol)
   Genes: tam:Theam_0231 or nel:NELON_10495

3. 2,5-Diaminopyrimidine Nucleoside Triphosphate Mutase, EC 3.5.4.16
   2,5-Diaminopyrimidine nucleoside triphosphate ⇌ 2,5-Diamino-6-(5'-triphosphoryl-3',4'-trihydroxy-2'-oxopentyl)- amino-4-oxopyrimidine  (cytosol)
   Genes: tam:Theam_0231 or nel:NELON_10495

4. 2-Amino-4-Hydroxy-6-(Erythro-1,2,3-Trihydroxypropyl) Dihydropteridine Triphosphate Hydrolase, EC 3.5.4.16
   2,5-Diamino-6-(5'-triphosphoryl-3',4'-trihydroxy-2'-oxopentyl)- amino-4-oxopyrimidine → 7,8-Dihydroneopterin 3'-triphosphate + H2O  (cytosol)
   Genes: tam:Theam_0231 or nel:NELON_10495

5. Dihydroneopterin triphosphate pyrophosphatase, EC 3.6.1.-, 3.6.1.67
   H2O + 7,8-Dihydroneopterin 3'-triphosphate → Dihydroneopterin phosphate + PPi + H+  (cytosol)
   Genes: nel:NELON_06410

6. 2-Amino-4-Hydroxy-6-(Erythro-1,2,3-Trihydroxypropyl) Dihydropteridine Triphosphate Lyase, EC 4.2.3.12
   7,8-Dihydroneopterin 3'-triphosphate ⇌ 6-Pyruvoyltetrahydropterin + Triphosphate  (cytosol)
   Genes: nel:NELON_07390

7. 7,8-Dihydroneopterin 3'-Triphosphate Acetaldehyde-Lyase (6-Carboxy-5,6,7,8-Tetrahydropterin And Triphosphate-Forming), EC 4.1.2.50
   H2O + 7,8-Dihydroneopterin 3'-triphosphate ⇌ 2-amino-4-oxo-3,4,5,6,7,8-hexahydropteridine-6-carboxylate + H+ + Acetaldehyde + Triphosphate  (cytosol)
   Genes: nel:NELON_07390

8. Aminodeoxychorismate Synthase, EC 2.6.1.85
   L-Glutamine + Chorismate ⇌ ADC + L-Glutamate  (cytosol)
   Genes: nel:NELON_05920 or ncz:NCTC10294_01743 or rha:RHA1_ro06665

9. 7,8-dihydrofolate synthetase, EC 6.3.2.12, 6.3.2.17
   Dihydropteroate + ATP + L-Glutamate → ADP + Phosphate + H+ + Dihydrofolate  (cytosol)
   Genes: koa:H3L93_08340 or nel:NELON_04335

10. Aminodeoxychorismate Lyase, EC 4.1.3.38
   ADC → ABEE + Pyruvate + H+  (cytosol)
   Genes: nel:NELON_05920 or ncz:NCTC10294_01743

11. (2-amino-4-hydroxy-7,8-dihydropteridin-6-yl)methyl-diphosphate:4-aminobenzoate 2-amino-4-hydroxydihydropteridine-6-methenyltransferase, EC 2.5.1.15
   2-Amino-4-hydroxy-6-hydroxymethyl-7-8-dihydropteridinediphosphate + ABEE → PPi + Dihydropteroate  (cytosol)
   Genes: nel:NELON_04180

12. 2-Amino-4-hydroxy-6-hydroxymethyl-7,8-dihydropteridine:4-, EC 2.5.1.15
   6-hydroxymethyl dihydropterin + ABEE ⇌ H2O + Dihydropteroate  (cytosol)
   Genes: nel:NELON_04180

13. Dihydroneopterin Aldolase, EC 4.1.2.25
   Dihydroneopterin ⇌ Glycolaldehyde + 6-hydroxymethyl dihydropterin  (cytosol)
   Genes: nel:NELON_02760

14. 2-amino-4-hydroxy-6-hydroxymethyldihydropteridine diphosphokinase, EC 2.7.6.3
   ATP + 6-hydroxymethyl dihydropterin ⇌ AMP + 2 H+ + 2-Amino-4-hydroxy-6-hydroxymethyl-7-8-dihydropteridinediphosphate  (cytosol)
   Genes: nel:NELON_08415

15. 7-carboxy-7-carbaguanine:ammonia ligase (ADP-forming), EC 6.3.4.20
   2-amino-4-oxo-4,7-dihydro-3H-pyrrolo[2,3-d]pyrimidine-5-carboxylate + ATP + NH3 → 7-Cyano-7-deazaguanine + H2O + ADP + Phosphate + H+  (cytosol)
   Genes: nsi:A6J88_00045

Subsystem: Folate biosynthesis